De Novo Triacylglycerol Biosynthesis TG(21:0/16:0/i-15:0) (SMP0105806, PW106847)

Organism: Rattus norvegicus
Category: Metabolic

Description:
A triglyceride (TG, triacylglycerol, TAG, or triacylglyceride) is an ester derived from glycerol and three fatty acids. Triglycerides are the main constituents of body fat in humans and other animals, as well as vegetable fat. They are also present in the blood to enable the bidirectional transference of adipose fat and blood glucose from the liver, and are a major component of human skin oils (Wikipedia). De novo biosynthesis of triglycerides is also known as the phosphatidic acid pathway, and it is mainly associated with the liver and adipose tissue. All membrane-localized enzymes are coloured dark green in the image. First, dihydroxyacetone phosphate (or glycerone phosphate) from glycolysis is used by the cytosolic enzyme glycerol-3-phosphate dehydrogenase [NAD(+)] to synthesize sn-glycerol 3-phosphate. Second, the mitochondrial outer membrane enzyme glycerol-3-phosphate acyltransferase esterifies an acyl-group to the sn-1 position of sn-glycerol 3-phosphate to form 1-acyl-sn-glycerol 3-phosphate (lysophosphatidic acid or LPA). The next three steps are localized to the endoplasmic reticulum membrane. The enzyme 1-acyl-sn-glycerol-3-phosphate acyltransferase converts LPA into phosphatidic acid (1,2-diacyl-sn-glycerol 3-phosphate) by esterifying an acyl-group to the sn-2 position of the glycerol backbone. Next, magnesium-dependent phosphatidate phosphatase catalyzes the conversion of phosphatidic acid into diacylglycerol. Last, the enzyme diacylglycerol O-acyltransferase synthesizes triacylglycerol from diacylglycerol and a fatty acyl-CoA.

Proteins:
Glycerol-3-phosphate dehydrogenase [NAD(+)] (Gpd1l, D3ZAP9); Glycerol-3-phosphate acyltransferase 2, mitochondrial (Gpat2, D3ZI76); 1-acylglycerol-3-phosphate O-acyltransferase 1; Lipin 2; Diacylglycerol O-acyltransferase 1 (Dgat1, Q9ERM3)

Metabolites:
Coenzyme A; DG(21:0/16:0/0:0); Dihydroxyacetone phosphate; Glycerol 3-phosphate; Heneicosanoyl-CoA; Hydrogen Ion; Isopentadecanoyl-CoA; LPA(21:0/0:0); NAD; NADH; PA(21:0/16:0); Palmityl-CoA; Phosphate; TG(21:0/16:0/i-15:0); Water

Reactions and transport:
1. NADH + Dihydroxyacetone phosphate + Hydrogen Ion => NAD + Glycerol 3-phosphate; enzyme: Glycerol-3-phosphate dehydrogenase [NAD(+)], cytoplasmic (Gpd1l)
2. Heneicosanoyl-CoA + Glycerol 3-phosphate => Coenzyme A + LPA(21:0/0:0); enzyme: Glycerol-3-phosphate acyltransferase 2, mitochondrial (Gpat2)
3. Transport: LPA(21:0/0:0) [Mitochondrial Outer Membrane] => LPA(21:0/0:0) [Endoplasmic Reticulum Membrane]
4. LPA(21:0/0:0) + Palmityl-CoA => Coenzyme A + PA(21:0/16:0); enzyme: 1-acylglycerol-3-phosphate O-acyltransferase 1
5. Water + PA(21:0/16:0) => DG(21:0/16:0/0:0) + Phosphate; enzyme: Lipin 2
6. DG(21:0/16:0/0:0) + Isopentadecanoyl-CoA => Coenzyme A + TG(21:0/16:0/i-15:0); enzyme: Diacylglycerol O-acyltransferase (Dgat1)

Linked pathways:
Glycolysis via Dihydroxyacetone phosphate